Pathway: Sulfur cycle - Peptostreptococcus anaerobius
KEGG pathway panb01320
Organism: Peptostreptococcus anaerobius (Prokaryotes > Bacteria > Clostridia > Peptostreptococcus)
Genes are placed on KEGG's reference pathway by orthology. The organism may not use every step.
Only part of this genome's gene assignments is listed here.
Class: Pathway map

Sulfur is one of the six most common chemical elements CHNOPS that constitute living organisms. This map shows a biogeochemical cycle of sulfur compounds and how different microorganisms are responsible for chemical transformations under different environments including atmospheric, hydrospheric and lithospheric environments. Details of chemical reactions and responsible enzymes are shown in map00920 for Sulfur metabolism. Here chemical transformations are represented by KEGG modules, including sulfur reduction from elemental sulfur to hydrogen sulfide by sulfur-reducing bacteria and archaea, sulfide oxidation from hydrogen sulfide to elemental sulfur by sulfur-oxidizing phototrophs, sulfur oxidataion from thiosulfate to sulfate by sulfur-oxidizing chemotrophs, dissimilatory sulfate reduction by sulfate-reducing bacteria and archaea, and assimilatory sulfate reduction by both prokaryotes and eukaryotes excluding animals.

Reactions:
Hydrogen sulfide => L-Cysteine. O-Acetyl-L-serine + Hydrogen sulfide <=> L-Cysteine + Acetate (R00897, EC 2.5.1.47). Catalysed by cysteine synthase: cysK (M1L67_00985).

Modules complete in this genome:
Cysteine biosynthesis, serine => cysteine (M00021)
